Folate biosynthesis in Aliivibrio salmonicida
Subsystem of Aliivibrio_salmonicida_A_A32_bc76__testmultiplegenomes_RAST_fbamodel_SEED_model (TheMEMOLab/SalmonMicrobialGenomeAtlas_SMGA), a genome-scale metabolic model of Aliivibrio salmonicida. It holds 14 reactions and 14 genes.
The model file names no subsystems; reactions are grouped by the subsystem or pathway that their identifiers have in BiGG, VMH, KEGG or MetaCyc, so a group may be only a fragment of its pathway.

1. 5 6 7 8 tetrahydrobiopterin NAD plus oxidoreductase, EC 1.5.1.34, 1.6.99.7
   NADH + H+ + Dihydrobiopterin <-> NAD + Tetrahydrobiopterin  (cytosol_0)
   Genes: Aliivibrio_salmonicida_A_A32_bc76__testmultiplegenomes.RAST.CDS.3832 or Aliivibrio_salmonicida_A_A32_bc76__testmultiplegenomes.RAST.CDS.3458

2. 5 6 7 8 tetrahydrobiopterin NADP plus oxidoreductase, EC 1.5.1.34
   NADPH + H+ + Dihydrobiopterin <-> NADP + Tetrahydrobiopterin  (cytosol_0)
   Genes: Aliivibrio_salmonicida_A_A32_bc76__testmultiplegenomes.RAST.CDS.3832 or Aliivibrio_salmonicida_A_A32_bc76__testmultiplegenomes.RAST.CDS.3458

3. chorismate:L-glutamine aminotransferase, EC 2.6.1.85
   L-Glutamine + Chorismate <-> L-Glutamate + ADC  (cytosol_0)
   Genes: Aliivibrio_salmonicida_A_A32_bc76__testmultiplegenomes.RAST.CDS.2553 or Aliivibrio_salmonicida_A_A32_bc76__testmultiplegenomes.RAST.CDS.1577

4. 7,8-dihydropteroate:L-glutamate ligase (ADP-forming), EC 6.3.2.12, 6.3.2.17
   ATP + L-Glutamate + Dihydropteroate -> ADP + Phosphate + H+ + Dihydrofolate  (cytosol_0)
   Genes: Aliivibrio_salmonicida_A_A32_bc76__testmultiplegenomes.RAST.CDS.878 and Aliivibrio_salmonicida_A_A32_bc76__testmultiplegenomes.RAST.CDS.878

5. 4-amino-4-deoxychorismate pyruvate-lyase, EC 4.1.3.38
   ADC -> Pyruvate + H+ + ABEE  (cytosol_0)
   Genes: Aliivibrio_salmonicida_A_A32_bc76__testmultiplegenomes.RAST.CDS.1996

6. 2 amino 4 hydroxy 6 hydroxymethyl 7 8 dihydropteridine diphosphate 4 aminobenzoate 2 amino 4 hydroxydihydropteridine 6 methenyltransferase, EC 2.5.1.15
   ABEE + 2-Amino-4-hydroxy-6-hydroxymethyl-7-8-dihydropteridinediphosphate -> PPi + H+ + Dihydropteroate  (cytosol_0)
   Genes: Aliivibrio_salmonicida_A_A32_bc76__testmultiplegenomes.RAST.CDS.475 or (Aliivibrio_salmonicida_A_A32_bc76__testmultiplegenomes.RAST.CDS.2515 or Aliivibrio_salmonicida_A_A32_bc76__testmultiplegenomes.RAST.CDS.2441)

7. 2 amino 4 hydroxy 6 hydroxymethyl 7 8 dihydropteridine 4 aminobenzoate 2 amino 4 hydroxydihydropteridine 6 methenyltransferase, EC 2.5.1.15
   ABEE + 6-hydroxymethyl dihydropterin <-> H2O + Dihydropteroate  (cytosol_0)
   Genes: Aliivibrio_salmonicida_A_A32_bc76__testmultiplegenomes.RAST.CDS.475 or (Aliivibrio_salmonicida_A_A32_bc76__testmultiplegenomes.RAST.CDS.2441 or Aliivibrio_salmonicida_A_A32_bc76__testmultiplegenomes.RAST.CDS.2515)

8. GTP 8 9 hydrolase, EC 3.5.4.16
   H2O + GTP -> Formamidopyrimidine nucleoside triphosphate  (cytosol_0)
   Genes: Aliivibrio_salmonicida_A_A32_bc76__testmultiplegenomes.RAST.CDS.971

9. formamidopyrimidine nucleoside triphosphate amidohydrolase, EC 3.5.4.16
   H2O + Formamidopyrimidine nucleoside triphosphate <-> Formate + H+ + 2,5-Diaminopyrimidine nucleoside triphosphate  (cytosol_0)
   Genes: Aliivibrio_salmonicida_A_A32_bc76__testmultiplegenomes.RAST.CDS.971

10. 2 5 Diaminopyrimidine nucleoside triphosphate mutase, EC 3.5.4.16
   2,5-Diaminopyrimidine nucleoside triphosphate <-> 2,5-Diamino-6-(5'-triphosphoryl-3',4'-trihydroxy-2'-oxopentyl)- amino-4-oxopyrimidine  (cytosol_0)
   Genes: Aliivibrio_salmonicida_A_A32_bc76__testmultiplegenomes.RAST.CDS.971

11. 2 Amino 4 hydroxy 6 erythro 1 2 3 trihydroxypropyl dihydropteridine triphosphate hydrolase, EC 3.5.4.16
   2,5-Diamino-6-(5'-triphosphoryl-3',4'-trihydroxy-2'-oxopentyl)- amino-4-oxopyrimidine -> H2O + 7,8-Dihydroneopterin 3'-triphosphate  (cytosol_0)
   Genes: Aliivibrio_salmonicida_A_A32_bc76__testmultiplegenomes.RAST.CDS.822 or Aliivibrio_salmonicida_A_A32_bc76__testmultiplegenomes.RAST.CDS.971

12. 2 Amino 4 hydroxy 6 erythro 1 2 3 trihydroxypropyl dihydropteridine triphosphate phosphohydrolase alkaline optimum, EC 3.1.3.1
   3 H2O + 7,8-Dihydroneopterin 3'-triphosphate -> 3 Phosphate + 3 H+ + Dihydroneopterin  (cytosol_0)
   Genes: Aliivibrio_salmonicida_A_A32_bc76__testmultiplegenomes.RAST.CDS.1257 or Aliivibrio_salmonicida_A_A32_bc76__testmultiplegenomes.RAST.CDS.1679

13. 2 amino 4 hydroxy 6 D erythro 1 2 3 trihydroxypropyl 7 8 dihydropteridine glycolaldehyde lyase, EC 4.1.2.25
   Dihydroneopterin <-> Glycolaldehyde + 6-hydroxymethyl dihydropterin  (cytosol_0)
   Genes: Aliivibrio_salmonicida_A_A32_bc76__testmultiplegenomes.RAST.CDS.2516

14. ATP 2 amino 4 hydroxy 6 hydroxymethyl 7 8 dihydropteridine 6 pyrophosphotransferase, EC 2.7.6.3
   ATP + 6-hydroxymethyl dihydropterin -> AMP + H+ + 2-Amino-4-hydroxy-6-hydroxymethyl-7-8-dihydropteridinediphosphate  (cytosol_0)
   Genes: Aliivibrio_salmonicida_A_A32_bc76__testmultiplegenomes.RAST.CDS.2441 or Aliivibrio_salmonicida_A_A32_bc76__testmultiplegenomes.RAST.CDS.2515